blankName (saracardoso/Metabolic_Models): Beta oxidation of di-unsaturated fatty acids (n-6) (mitochondrial)
Organism: Homo sapiens
19 reactions and 16 genes.

1. MAR03275, EC 1.3.8.7, 1.3.8.8, 1.3.8.9, 1.3.99.-
   FAD + linoleoyl-CoA => FADH2 + trans,cis,cis-2,9,12-octadecatrienoyl-CoA  (mitochondria)
   Genes: ACADVL or ACADL or ACADM or ACAD9
   Evidence: PMID 8973539, 10407780, 11356167
   MetaNetX MNXR125224

2. MAR03277, EC 4.2.1.17
   H2O + trans,cis,cis-2,9,12-octadecatrienoyl-CoA => (3S)-3-hydroxylinoleoyl-CoA  (mitochondria)
   Genes: HADHA and EHHADH and ECHS1
   Evidence: PMID 9920399, 10407780, 7923814, 9568246

3. MAR03278, EC 1.1.1.35, 1.1.1.211
   (3S)-3-hydroxylinoleoyl-CoA + NAD+ => 3-oxolinoleoyl-CoA + H+ + NADH  (mitochondria)
   Genes: HSD17B10 and HADHA and HADH
   Evidence: PMID 7846063

4. MAR03279, EC 2.3.1.16, 1.1.1.211
   3-oxolinoleoyl-CoA + CoA => acetyl-CoA + cis,cis-palmito-7,10-dienoyl-CoA  (mitochondria)
   Genes: HADHA and HADHB and ACAA2
   Evidence: PMID 10407780, 9920399, 7923814, 9568246

5. MAR03280, EC 1.3.8.7, 1.3.8.8, 1.3.8.9, 1.3.99.-
   cis,cis-palmito-7,10-dienoyl-CoA + FAD => FADH2 + trans,cis,cis-2,7,10-hexadecatrienoyl-CoA  (mitochondria)
   Genes: ACADVL or ACADL or ACADM or ACAD9
   Evidence: PMID 8973539, 10407780, 11356167

6. MAR03281, EC 4.2.1.17
   H2O + trans,cis,cis-2,7,10-hexadecatrienoyl-CoA => (3S)-3-hydroxy-cis,cis-palmito-7,10-dienoyl-CoA  (mitochondria)
   Genes: HADHA and EHHADH and ECHS1
   Evidence: PMID 9920399, 9568246, 7923814, 10407780, 7775433, 10407780

7. MAR03282, EC 1.1.1.35, 1.1.1.211
   (3S)-3-hydroxy-cis,cis-palmito-7,10-dienoyl-CoA + NAD+ => 3-oxo-cis,cis-7,10-hexadecadienoyl-CoA + H+ + NADH  (mitochondria)
   Genes: HSD17B10 and HADHA and HADH
   Evidence: PMID 10407780, 7775433

8. MAR03283, EC 2.3.1.16, 1.1.1.211
   3-oxo-cis,cis-7,10-hexadecadienoyl-CoA + CoA => acetyl-CoA + cis,cis-myristo-5,8-dienoyl-CoA  (mitochondria)
   Genes: HADHA and HADHB and ACAA2
   Evidence: PMID 10407780, 9568246, 7923814, 9920399, 7775433, 10407780

9. MAR03284, EC 1.3.8.7, 1.3.8.8, 1.3.8.9, 1.3.99.-
   cis,cis-myristo-5,8-dienoyl-CoA + FAD => FADH2 + trans-2-cis,cis-5,8-tetradecatrienoyl-CoA  (mitochondria)
   Genes: ACADVL or ACADL or ACADM or ACAD9
   Evidence: PMID 8973539, 10407780, 11356167

10. MAR03285, EC 4.2.1.17
   H2O + trans-2-cis,cis-5,8-tetradecatrienoyl-CoA => 3(S)-hydroxy-(5Z,8Z)-tetradecadienoyl-CoA  (mitochondria)
   Genes: HADHA and EHHADH and ECHS1

11. MAR03286, EC 1.1.1.35, 1.1.1.211
   3(S)-hydroxy-(5Z,8Z)-tetradecadienoyl-CoA + NAD+ => 3-oxo-cis,cis-5,8-tetradecadienoyl-CoA + H+ + NADH  (mitochondria)
   Genes: HSD17B10 and HADHA and HADH

12. MAR03287, EC 2.3.1.16, 1.1.1.211
   3-oxo-cis,cis-5,8-tetradecadienoyl-CoA + CoA => acetyl-CoA + cis,cis-3,6-dodecadienoyl-CoA  (mitochondria)
   Genes: HADHA and HADHB and ACAA2

13. MAR03288, EC 5.3.3.8, 5.3.3.-
   cis,cis-3,6-dodecadienoyl-CoA => trans,cis-lauro-2,6-dienoyl-CoA  (mitochondria)
   Genes: ECH1 or ECI1 or ECI2 or EHHADH
   Evidence: PMID 10407780
   KEGG R04756; MetaNetX MNXR109096

14. MAR03290, EC 4.2.1.17
   H2O + trans,cis-lauro-2,6-dienoyl-CoA => (3S)-3-hydroxydodec-cis-6-enoyl-CoA  (mitochondria)
   Genes: HADHA and EHHADH and ECHS1
   Evidence: PMID 9920399, 10407780, 7923814, 9568246
   MetaNetX MNXR125225

15. MAR03292, EC 1.1.1.35, 1.1.1.211
   (3S)-3-hydroxydodec-cis-6-enoyl-CoA + NAD+ => 3-oxolaur-6-cis-enoyl-CoA + H+ + NADH  (mitochondria)
   Genes: HSD17B10 and HADHA and HADH

16. MAR03293, EC 2.3.1.16, 1.1.1.211
   3-oxolaur-6-cis-enoyl-CoA + CoA => 4-cis-decenoyl-CoA + acetyl-CoA  (mitochondria)
   Genes: HADHA and HADHB and ACAA2
   Evidence: PMID 7923814, 9920399, 10407780, 9568246

17. MAR03294, EC 1.3.8.7, 1.3.8.8, 1.3.8.9, 1.3.99.-
   4-cis-decenoyl-CoA + FAD => 2-trans-4-cis-decadienoyl-CoA + FADH2  (mitochondria)
   Genes: ACADVL or ACADL or ACADM or ACAD9
   Evidence: PMID 8973539, 10407780, 11356167

18. MAR03296, EC 1.3.1.34
   2-trans-4-cis-decadienoyl-CoA + H+ + NADH => NAD+ + trans-3-decenoyl-CoA  (mitochondria)
   Genes: DECR1 or DECR2
   Evidence: PMID 7775433, 11356164
   MetaNetX MNXR124610 Closed in the default model.

19. MAR03298, EC 5.3.3.8
   (2E)-decenoyl-CoA <=> trans-3-decenoyl-CoA  (mitochondria)
   Genes: ECI1 or ECI2
   Evidence: PMID 11356164, 7775433
   MetaNetX MNXR118942